De Novo Triacylglycerol Biosynthesis TG(22:0/22:5(4Z,7Z,10Z,13Z,16Z)/18:1(11Z)) (SMP0019922, PW020797)

Organism: Homo sapiens
Category: Metabolic

Steps:
1. NADH + Dihydroxyacetone phosphate + Hydrogen Ion => NAD + Glycerol 3-phosphate; catalysed by Glycerol-3-phosphate dehydrogenase [NAD(+)], cytoplasmic (GPD1)
2. Docosanoyl-CoA + Glycerol 3-phosphate => Coenzyme A + LPA(22:0/0:0); catalysed by Glycerol-3-phosphate acyltransferase 1, mitochondrial (GPAM)
3. Osbondoyl-CoA + LPA(22:0/0:0) => Coenzyme A + PA(22:0/22:5(4Z,7Z,10Z,13Z,16Z)); catalysed by 1-acyl-sn-glycerol-3-phosphate acyltransferase alpha (AGPAT1)
4. Water + PA(22:0/22:5(4Z,7Z,10Z,13Z,16Z)) => DG(22:0/22:5(4Z,7Z,10Z,13Z,16Z)/0:0) + Phosphate; catalysed by Phosphatidate phosphatase LPIN1 (LPIN1)
5. DG(22:0/22:5(4Z,7Z,10Z,13Z,16Z)/0:0) + cis-Vaccenoyl-CoA => Coenzyme A + TG(22:0/22:5(4Z,7Z,10Z,13Z,16Z)/18:1(11Z)); catalysed by Diacylglycerol O-acyltransferase 1 (DGAT1)

Linked pathways:
Glycolysis via Dihydroxyacetone phosphate

Proteins:
Glycerol-3-phosphate acyltransferase 1, mitochondrial (GPAM, Q9HCL2); Glycerol-3-phosphate dehydrogenase [NAD(+)], cytoplasmic (GPD1, P21695); 1-acyl-sn-glycerol-3-phosphate acyltransferase alpha (AGPAT1, Q99943); Diacylglycerol O-acyltransferase 1 (DGAT1, O75907); Phosphatidate phosphatase LPIN1 (LPIN1, Q14693)

Metabolites:
Coenzyme A; DG(22:0/22:5(4Z,7Z,10Z,13Z,16Z)/0:0); Dihydroxyacetone phosphate; Docosanoyl-CoA; Glycerol 3-phosphate; Hydrogen Ion; LPA(22:0/0:0); NAD; NADH; Osbondoyl-CoA; PA(22:0/22:5(4Z,7Z,10Z,13Z,16Z)); Phosphate; TG(22:0/22:5(4Z,7Z,10Z,13Z,16Z)/18:1(11Z)); Water; cis-Vaccenoyl-CoA

Description:
A triglyceride (TG, triacylglycerol, TAG, or triacylglyceride) is an ester derived from glycerol and three fatty acids. Triglycerides are the main constituents of body fat in humans and other animals, as well as vegetable fat. They are also present in the blood to enable the bidirectional transference of adipose fat and blood glucose from the liver, and are a major component of human skin oils. (Wikipedia) De novo biosynthesis of triglycerides is also known as the phosphatidic acid pathway, and it is mainly associated with the liver and adipose tissue. All membrane-localized enzymes are coloured dark green in the image. First, dihydroxyacetone phosphate (or glycerone phosphate) from glycolysis is used by the cytosolic enzyme glycerol-3-phosphate dehydrogenase [NAD(+)] to synthesize sn-glycerol 3-phosphate. Second, the mitochondrial outer membrane enzyme glycerol-3-phosphate acyltransferase esterifies an acyl-group to the sn-1 position of sn-glycerol 3-phosphate to form 1-acyl-sn-glycerol 3-phosphate (lysophosphatidic acid or LPA). The next three steps are localized to the endoplasmic reticulum membrane. The enzyme 1-acyl-sn-glycerol-3-phosphate acyltransferase converts LPA into phosphatidic acid (1,2-diacyl-sn-glycerol 3-phosphate) by esterifying an acyl-group to the sn-2 position of the glycerol backbone. Next, magnesium-dependent phosphatidate phosphatase catalyzes the conversion of phosphatidic acid into diacylglycerol. Last, the enzyme diacylglycerol O-acyltransferase synthesizes triacylglycerol from diacylglycerol and a fatty acyl-CoA.

References:
PMID 18238778, PMID 21873652, PMID 16214399, PMID 8944226, PMID 24549054, PMID 7772607, PMID 14702039, PMID 17974005